Lactobacillus plantarum LP91 (Tjmoutinho/Lactobacillus): Glycolysis / Gluconeogenesis
Organism: Lactiplantibacillus plantarum LP91
22 reactions and 39 genes.
The model file names no subsystems; reactions are grouped by the subsystem or pathway that their identifiers have in BiGG, VMH, KEGG or MetaCyc, so a group may be only a fragment of its pathway.

reaction | equation | compartment | EC | gene rule | PMID
ATP:oxaloacetate carboxy-lyase (transphosphorylating;phosphoenolpyruvate-forming) | ATP + Oxaloacetate → ADP + CO2 + Phosphoenolpyruvate | cytosol | 4.1.1.49 | 1403542_._3_._peg_._2566 | -
ITP:oxaloacetate carboxy-lyase (adding ITP; phosphoenolpyruvate-forming) | Oxaloacetate + ITP ⇌ CO2 + Phosphoenolpyruvate + IDP | cytosol | 4.1.1.32 | 1403542_._3_._peg_._1193 | -
ATP:pyruvate 2-O-phosphotransferase | ATP + Pyruvate ⇌ ADP + Phosphoenolpyruvate + H+ | cytosol | 2.7.1.40 | 1403542_._3_._peg_._1429 | -
2-phospho-D-glycerate hydro-lyase (phosphoenolpyruvate-forming) | 2-Phospho-D-glycerate ⇌ H2O + Phosphoenolpyruvate | cytosol | 4.2.1.11 | 1403542_._3_._peg_._1450 or 1403542_._3_._peg_._571 | -
Salicin 6-phosphate glucohydrolase | H2O + Salicin-6P → beta-D-Glucose 6-phosphate + Saligenin | cytosol | 3.2.1.86 | (1403542_._3_._peg_._2072 or 1403542_._3_._peg_._2073 or 1403542_._3_._peg_._2258 or 1403542_._3_._peg_._2651 or 1403542_._3_._peg_._2652 or 1403542_._3_._peg_._363) or (1403542_._3_._peg_._2072 or 1403542_._3_._peg_._2073 or 1403542_._3_._peg_._2258 or 1403542_._3_._peg_._2651 or 1403542_._3_._peg_._2652 or 1403542_._3_._peg_._363) | -
beta-D-Glucose 6-phosphate ketol-isomerase | beta-D-Glucose 6-phosphate ⇌ D-fructose-6-phosphate | cytosol | 5.3.1.9 | 1403542_._3_._peg_._1854 | -
ATP:beta-D-glucose 6-phosphotransferase | ATP + beta-D-Glucose ⇌ ADP + H+ + beta-D-Glucose 6-phosphate | cytosol | 2.7.1.1, 2.7.1.2 | 1403542_._3_._peg_._1156 | -
alpha-D-Glucose 6-phosphate ketol-isomerase | D-glucose-6-phosphate ⇌ beta-D-Glucose 6-phosphate | cytosol | 5.1.3.15, 5.3.1.9 | 1403542_._3_._peg_._1854 | -
D-Glyceraldehyde-3-phosphate:NAD+ oxidoreductase(phosphorylating) | NAD + Phosphate + Glyceraldehyde3-phosphate ⇌ NADH + H+ + 1,3-Bisphospho-D-glycerate | cytosol | 1.2.1.12, 1.2.1.59 | 1403542_._3_._peg_._568 | -
ATP:3-phospho-D-glycerate 1-phosphotransferase | ATP + 3-Phosphoglycerate ⇌ ADP + 1,3-Bisphospho-D-glycerate | cytosol | 2.7.2.3 | 1403542_._3_._peg_._569 | -
GTP:oxaloacetate carboxy-lyase (adding GTP;phosphoenolpyruvate-forming) | Oxaloacetate + GTP → CO2 + GDP + Phosphoenolpyruvate | cytosol | 4.1.1.32 | 1403542_._3_._peg_._1193 | -
(S)-Lactate:NAD+ oxidoreductase | NAD + L-Lactate ⇌ NADH + Pyruvate + H+ | cytosol | 1.1.1.27 | (1403542_._3_._peg_._1791 or 1403542_._3_._peg_._276 or 1403542_._3_._peg_._405 or 1403542_._3_._peg_._821 or 1403542_._3_._peg_._910) or (1403542_._3_._peg_._1791 or 1403542_._3_._peg_._276 or 1403542_._3_._peg_._405 or 1403542_._3_._peg_._821 or 1403542_._3_._peg_._910) | -
pyruvate:thiamin diphosphate acetaldehydetransferase (decarboxylating) | Pyruvate + TPP + H+ → CO2 + 2-Hydroxyethyl-ThPP | cytosol | 1.2.4.1, 2.2.1.6, 4.1.1.1 | 1403542_._3_._peg_._743 or (1403542_._3_._peg_._1621 and 1403542_._3_._peg_._1622) | -
2-(alpha-Hydroxyethyl)thiamine diphosphate:lipoamide | Lipoamide + 2-Hydroxyethyl-ThPP ⇌ TPP + S-Acetyldihydrolipoamide | cytosol | 1.2.4.1 | 1403542_._3_._peg_._1621 and 1403542_._3_._peg_._1622 | -
acetyl-CoA:enzyme N6-(dihydrolipoyl)lysine S-acetyltransferase | Acetyl-CoA + Dihydrolipoamide ⇌ CoA + S-Acetyldihydrolipoamide | cytosol | 2.3.1.12 | 1403542_._3_._peg_._1620 | -
D-glyceraldehyde-3-phosphate aldose-ketose-isomerase | Glyceraldehyde3-phosphate ⇌ Glycerone-phosphate | cytosol | 5.3.1.1 | 1403542_._3_._peg_._570 | -
Arbutin 6-phosphate glucohydrolase | H2O + Arbutin-6P → Quinol + beta-D-Glucose 6-phosphate | cytosol | 3.2.1.86 | (1403542_._3_._peg_._2072 or 1403542_._3_._peg_._2073 or 1403542_._3_._peg_._2258 or 1403542_._3_._peg_._2651 or 1403542_._3_._peg_._2652 or 1403542_._3_._peg_._363) or (1403542_._3_._peg_._2072 or 1403542_._3_._peg_._2073 or 1403542_._3_._peg_._2258 or 1403542_._3_._peg_._2651 or 1403542_._3_._peg_._2652 or 1403542_._3_._peg_._363) | -
2-Phospho-D-glycerate 2,3-phosphomutase | 2-Phospho-D-glycerate ⇌ 3-Phosphoglycerate | cytosol | 5.4.2.1, 5.4.2.11, 5.4.2.12 | 1403542_._3_._peg_._2380 or 1403542_._3_._peg_._450 | -
Ethanol:NAD+ oxidoreductase | NAD + Ethanol ⇌ NADH + H+ + Acetaldehyde | cytosol | 1.1.1.1, 1.1.1.71 | (1403542_._3_._peg_._1233 or 1403542_._3_._peg_._2158 or 1403542_._3_._peg_._2296 or 1403542_._3_._peg_._257 or 1403542_._3_._peg_._2705) or (1403542_._3_._peg_._1233 or 1403542_._3_._peg_._2158 or 1403542_._3_._peg_._2296 or 1403542_._3_._peg_._257 or 1403542_._3_._peg_._2705) | -
Acetaldehyde:NAD+ oxidoreductase | H2O + NAD + Acetaldehyde → NADH + Acetate + 2 H+ | cytosol | 1.2.1.3, 1.2.1.5 | 1403542_._3_._peg_._38 | -
alpha-D-Glucose 1-phosphate 1,6-phosphomutase | Glucose-1-phosphate ⇌ D-glucose-6-phosphate | cytosol | 5.4.2.2, 5.4.2.5 | 1403542_._3_._peg_._547 or (1403542_._3_._peg_._25 or 1403542_._3_._peg_._51) | -
D-glucose 1-epimerase | D-Glucose ⇌ beta-D-Glucose | cytosol | 5.1.3.3 | 1403542_._3_._peg_._1290 or 1403542_._3_._peg_._2625 or 1403542_._3_._peg_._603 | -